One subsystem of model_r1 (LabFisUFV/lista-GEM), a genome-scale metabolic model of an organism or community that the file does not name: 28 reactions and 18 genes.

reaction | equation | compartment | EC | gene rule | PMID
1-pyrroline-5-carboxylate dehydrogenase | 1-pyrroline-5-carboxylate + 2 H2O + NAD <-> H+ + L-glutamate + NADH | mitochondrion | 1.2.1.88 | ODQ71890.1 | -
aspartate transaminase | L-glutamate + oxaloacetate -> 2-oxoglutarate + L-aspartate | mitochondrion | 2.6.1.1 | ODQ71164.1 or ODQ72051.1 or ODQ71164.1 or ODQ72051.1 | -
L-erythro-4-hydroxyglutamate:2-oxoglutarate aminotransferase | 2-oxoglutarate + erythro-4-hydroxy-L-glutamic acid -> L-glutamate + 4-hydroxy-2-oxoglutarate | mitochondrion | 2.6.1.1 | ODQ71164.1 or ODQ72051.1 or ODQ71164.1 or ODQ72051.1 | -
adenosylmethionine decarboxylase | H+ + S-adenosyl-L-methionine -> CO2 + S-adenosylmethioninamine | cytoplasm | 4.1.1.50 | ODQ75632.1 | -
spermidine synthase | putrescine + S-adenosylmethioninamine -> 5'-S-methyl-5'-thioadenosine + H+ + spermidine | cytoplasm | 2.5.1.16 | ODQ73895.1 or ODQ73895.1 | -
spermine synthase | S-adenosylmethioninamine + spermidine -> 5'-S-methyl-5'-thioadenosine + H+ + spermine | cytoplasm | 2.5.1.22 | ODQ73895.1 or ODQ73895.1 | -
aldehyde dehydrogenase (acetylaldehyde, NAD) | acetaldehyde + H2O + NAD -> acetate + 2 H+ + NADH | mitochondrion | 1.2.1.5 | ODQ69191.1 or ODQ69510.1 or ODQ70419.1 or ODQ71777.1 or ODQ72007.1 or ODQ73381.1 or ODQ75322.1 or ODQ69191.1 or ODQ69510.1 or ODQ71777.1 or ODQ72007.1 or ODQ73381.1 or ODQ75322.1 or ODQ69191.1 or ODQ69510.1 or ODQ70419.1 or ODQ71777.1 or ODQ72007.1 or ODQ73381.1 or ODQ75322.1 or ODQ69191.1 or ODQ69510.1 or ODQ70419.1 or ODQ71777.1 or ODQ72007.1 or ODQ73381.1 or ODQ75322.1 | -
aldehyde dehydrogenase (acetylaldehyde, NADP) | acetaldehyde + H2O + NADP(+) -> acetate + 2 H+ + NADPH | mitochondrion | 1.2.1.5 | ODQ69191.1 or ODQ69510.1 or ODQ70419.1 or ODQ71777.1 or ODQ72007.1 or ODQ73381.1 or ODQ75322.1 or ODQ69191.1 or ODQ69510.1 or ODQ71777.1 or ODQ72007.1 or ODQ73381.1 or ODQ75322.1 or ODQ69191.1 or ODQ69510.1 or ODQ70419.1 or ODQ71777.1 or ODQ72007.1 or ODQ73381.1 or ODQ75322.1 or ODQ69191.1 or ODQ69510.1 or ODQ70419.1 or ODQ71777.1 or ODQ72007.1 or ODQ73381.1 or ODQ75322.1 | -
aldehyde dehydrogenase (indole-3-acetaldehyde, NAD) | H2O + indol-3-ylacetaldehyde + NAD -> 2 H+ + indole-3-acetate + NADH | mitochondrion | 1.2.1.5 | ODQ69191.1 or ODQ69510.1 or ODQ70419.1 or ODQ71777.1 or ODQ72007.1 or ODQ73381.1 or ODQ75322.1 or ODQ69191.1 or ODQ69510.1 or ODQ71777.1 or ODQ72007.1 or ODQ73381.1 or ODQ75322.1 or ODQ69191.1 or ODQ69510.1 or ODQ70419.1 or ODQ71777.1 or ODQ72007.1 or ODQ73381.1 or ODQ75322.1 or ODQ69191.1 or ODQ69510.1 or ODQ70419.1 or ODQ71777.1 or ODQ72007.1 or ODQ73381.1 or ODQ75322.1 | -
aldehyde dehydrogenase (indole-3-acetaldehyde, NADP) | H2O + indol-3-ylacetaldehyde + NADP(+) -> 2 H+ + indole-3-acetate + NADPH | mitochondrion | 1.2.1.5 | ODQ69191.1 or ODQ69510.1 or ODQ70419.1 or ODQ71777.1 or ODQ72007.1 or ODQ73381.1 or ODQ75322.1 or ODQ69191.1 or ODQ69510.1 or ODQ71777.1 or ODQ72007.1 or ODQ73381.1 or ODQ75322.1 or ODQ69191.1 or ODQ69510.1 or ODQ70419.1 or ODQ71777.1 or ODQ72007.1 or ODQ73381.1 or ODQ75322.1 or ODQ69191.1 or ODQ69510.1 or ODQ70419.1 or ODQ71777.1 or ODQ72007.1 or ODQ73381.1 or ODQ75322.1 | -
Aminobutyraldehyde dehydrogenase | 4-aminobutanal + H2O + NAD -> gamma-aminobutyrate + 2 H+ + NADH | mitochondrion | 1.2.1.5 | ODQ69191.1 or ODQ69510.1 or ODQ70419.1 or ODQ71777.1 or ODQ72007.1 or ODQ73381.1 or ODQ75322.1 or ODQ69191.1 or ODQ69510.1 or ODQ71777.1 or ODQ72007.1 or ODQ73381.1 or ODQ75322.1 or ODQ69191.1 or ODQ69510.1 or ODQ70419.1 or ODQ71777.1 or ODQ72007.1 or ODQ73381.1 or ODQ75322.1 or ODQ69191.1 or ODQ69510.1 or ODQ70419.1 or ODQ71777.1 or ODQ72007.1 or ODQ73381.1 or ODQ75322.1 | -
arginase | H2O + L-arginine -> ornithine + urea | cytoplasm | 3.5.3.1 | ODQ70163.1 | -
ornithine decarboxylase | H+ + ornithine -> CO2 + putrescine | cytoplasm | 4.1.1.17 | ODQ71217.1 | -
ornithine transaminase | 2-oxoglutarate + ornithine -> L-glutamate + L-glutamic 5-semialdehyde | cytoplasm | 2.6.1.13 | ODQ71253.1 | -
aspartate transaminase | 2-oxoglutarate + L-aspartate <-> L-glutamate + oxaloacetate | cytoplasm | 2.6.1.1 | ODQ71164.1 or ODQ72051.1 or ODQ71164.1 or ODQ72051.1 | -
glutamate 5-kinase | ATP + L-glutamate -> ADP + L-gamma-glutamyl phosphate | cytoplasm | 2.7.2.11 | ODQ73694.1 | -
glutamate-5-semialdehyde dehydrogenase | H+ + L-gamma-glutamyl phosphate + NADPH -> L-glutamic 5-semialdehyde + NADP(+) + phosphate | cytoplasm | 1.2.1.41 | ODQ75834.1 | -
L-Glutamate 5-semialdehyde:NAD+ oxidoreductase | H2O + L-glutamic 5-semialdehyde + NAD <-> H+ + L-glutamate + NADH | cytoplasm | 1.5.1.12 | ODQ71890.1 | -
aldehyde dehydrogenase (acetaldehyde, NADP) | acetaldehyde + H2O + NADP(+) -> acetate + 2 H+ + NADPH | cytoplasm | 1.2.1.4 | ODQ69191.1 or ODQ69510.1 or ODQ70419.1 or ODQ71777.1 or ODQ72007.1 or ODQ73381.1 or ODQ75322.1 or ODQ69191.1 or ODQ69510.1 or ODQ71777.1 or ODQ72007.1 or ODQ73381.1 or ODQ75322.1 or ODQ69191.1 or ODQ69510.1 or ODQ70419.1 or ODQ71777.1 or ODQ72007.1 or ODQ73381.1 or ODQ75322.1 or ODQ69191.1 or ODQ69510.1 or ODQ70419.1 or ODQ71777.1 or ODQ72007.1 or ODQ73381.1 or ODQ75322.1 | -
aldehyde dehydrogenase (indole-3-acetaldehyde, NADP) | H2O + indol-3-ylacetaldehyde + NADP(+) -> 2 H+ + indole-3-acetate + NADPH | cytoplasm | 1.2.1.4 | ODQ69191.1 or ODQ69510.1 or ODQ70419.1 or ODQ71777.1 or ODQ72007.1 or ODQ73381.1 or ODQ75322.1 or ODQ69191.1 or ODQ69510.1 or ODQ71777.1 or ODQ72007.1 or ODQ73381.1 or ODQ75322.1 or ODQ69191.1 or ODQ69510.1 or ODQ70419.1 or ODQ71777.1 or ODQ72007.1 or ODQ73381.1 or ODQ75322.1 or ODQ69191.1 or ODQ69510.1 or ODQ70419.1 or ODQ71777.1 or ODQ72007.1 or ODQ73381.1 or ODQ75322.1 | -
L-1-pyrroline-3-hydroxy-5-carboxylate dehydrogenase | 1-pyrroline-3-hydroxy-5-carboxylic acid + 2 H2O + NAD <-> erythro-4-hydroxy-L-glutamic acid + H+ + NADH | mitochondrion | 1.2.1.88 | ODQ71890.1 | -
L-4-hydroxyglutamate semialdehyde dehydrogenase | H2O + L-4-hydroxyglutamic semialdehyde + NAD <-> erythro-4-hydroxy-L-glutamic acid + 2 H+ + NADH | mitochondrion | 1.2.1.88 | ODQ71890.1 | -
L-erythro-4-hydroxyglutamate:2-oxoglutarate aminotransferase | 2-oxoglutarate + erythro-4-hydroxy-L-glutamic acid -> L-glutamate + 4-hydroxy-2-oxoglutarate | cytoplasm | 2.6.1.1 | ODQ71164.1 or ODQ72051.1 or ODQ71164.1 or ODQ72051.1 | -
L-hydroxyproline reductase (NADP) | 1-pyrroline-3-hydroxy-5-carboxylic acid + 2 H+ + NADPH -> L-proline + NADP(+) | cytoplasm | 1.5.1.2 | ODQ73825.1 | -
pyrroline-5-carboxylate reductase | 1-pyrroline-5-carboxylate + 2 H+ + NADPH -> L-proline + NADP(+) | cytoplasm | 1.5.1.2 | ODQ73825.1 | -
aspartate transaminase | 2-oxoglutarate + L-aspartate <-> L-glutamate + oxaloacetate | peroxisome | 2.6.1.1 | ODQ71164.1 or ODQ72051.1 or ODQ71164.1 or ODQ72051.1 | -
tyrosine transaminase | 3-(4-hydroxyphenyl)pyruvate + L-glutamate -> 2-oxoglutarate + L-tyrosine | peroxisome | 2.6.1.1 | ODQ71164.1 or ODQ72051.1 or ODQ71164.1 or ODQ72051.1 | -
L-erythro-4-hydroxyglutamate:2-oxoglutarate aminotransferase | 2-oxoglutarate + erythro-4-hydroxy-L-glutamic acid -> 4-hydroxy-2-oxoglutarate + L-glutamate | peroxisome | 2.6.1.1 | ODQ71164.1 or ODQ72051.1 or ODQ71164.1 or ODQ72051.1 | -

Subsystem: Arginine and proline metabolism